Organism: Bos taurus
Category: Metabolic

## Summary
A triglyceride (TG, triacylglycerol, TAG, or triacylglyceride) is an ester derived from glycerol and three fatty acids. Triglycerides are the main constituents of body fat in humans and other animals, as well as vegetable fat. They are also present in the blood to enable the bidirectional transference of adipose fat and blood glucose from the liver, and are a major component of human skin oils (Wikipedia). De novo biosynthesis of triglycerides is also known as the phosphatidic acid pathway, and it is mainly associated with the liver and adipose tissue. All membrane-localized enzymes are coloured dark green in the image. First, dihydroxyacetone phosphate (or glycerone phosphate) from glycolysis is used by the cytosolic enzyme glycerol-3-phosphate dehydrogenase [NAD(+)] to synthesize sn-glycerol 3-phosphate. Second, the mitochondrial outer membrane enzyme glycerol-3-phosphate acyltransferase esterifies an acyl-group to the sn-1 position of sn-glycerol 3-phosphate to form 1-acyl-sn-glycerol 3-phosphate (lysophosphatidic acid or LPA). The next three steps are localized to the endoplasmic reticulum membrane. The enzyme 1-acyl-sn-glycerol-3-phosphate acyltransferase converts LPA into phosphatidic acid (1,2-diacyl-sn-glycerol 3-phosphate) by esterifying an acyl-group to the sn-2 position of the glycerol backbone. Next, magnesium-dependent phosphatidate phosphatase catalyzes the conversion of phosphatidic acid into diacylglycerol. Last, the enzyme diacylglycerol O-acyltransferase synthesizes triacylglycerol from diacylglycerol and a fatty acyl-CoA.

## Reactions
1. NADH + Dihydroxyacetone phosphate + Hydrogen Ion => NAD + Glycerol 3-phosphate; catalysed by Glycerol-3-phosphate dehydrogenase [NAD(+)], cytoplasmic (GPD1)
2. Heneicosanoyl-CoA + Glycerol 3-phosphate => Coenzyme A + LPA(21:0/0:0); catalysed by Dihydroxyacetone phosphate acyltransferase (GNPAT)
3. Transport: LPA(21:0/0:0) [Mitochondrial Outer Membrane] => LPA(21:0/0:0) [Endoplasmic Reticulum Membrane]
4. Stearoyl-CoA + LPA(21:0/0:0) => Coenzyme A + PA(21:0/18:0); catalysed by 1-acyl-sn-glycerol-3-phosphate acyltransferase alpha (AGPAT1)
5. Water + PA(21:0/18:0) => DG(21:0/18:0/0:0) + Phosphate; catalysed by Lipin 1 (LPIN1)
6. Anteisopentadecanoyl-CoA + DG(21:0/18:0/0:0) => Coenzyme A + TG(21:0/18:0/a-15:0); catalysed by Diacylglycerol O-acyltransferase 1 (DGAT1)

## Linked pathways
Glycolysis via Dihydroxyacetone phosphate

## Proteins
Glycerol-3-phosphate dehydrogenase [NAD(+)], cytoplasmic (GPD1, Q5EA88); Dihydroxyacetone phosphate acyltransferase (GNPAT, A4IF87); Lipin 1 (LPIN1, E1BPE8); Diacylglycerol O-acyltransferase 1 (DGAT1, Q8MK44); 1-acyl-sn-glycerol-3-phosphate acyltransferase alpha (AGPAT1, Q95JH2)

## Metabolites
Anteisopentadecanoyl-CoA; Coenzyme A; DG(21:0/18:0/0:0); Dihydroxyacetone phosphate; Glycerol 3-phosphate; Heneicosanoyl-CoA; Hydrogen Ion; LPA(21:0/0:0); NAD; NADH; PA(21:0/18:0); Phosphate; Stearoyl-CoA; TG(21:0/18:0/a-15:0); Water

Pathway: De Novo Triacylglycerol Biosynthesis TG(21:0/18:0/a-15:0) (SMP0109540, PW110583)